AGORA2 Escherichia coli O104 H4 str 11 4632 C2: Tyrosine metabolism
Organism: Escherichia coli O104 H4 str 11 4632 C2
9 reactions and 22 genes.

- 3,4-Dihydroxymandelaldehyde + H+ + NADH ⇌ 3,4-Dihydroxyphenylethyleneglycol + NAD+ in the cytosol. 3, 4-Dihydroxyphenylethyleneglycol:NAD+ Oxidoreductase (EC 1.1.1.1), encoded by EULG_RS17885 or WP_001386983.1 or WP_000061766.1 or EULG_RS19995 or WP_000737352.1 or EULG_RS10360 or EULG_RS28275 or EULG_RS09085 or EULG_RS15545 or EULG_RS21710.
- L-Arogenate + NAD+ ⇌ CO2 + NADH + L-tyrosine in the cytosol. Arogenate dehydrogenase (NAD+) (EC 1.3.1.43), encoded by 1068618.3.4762_10_23.peg.
- S-Adenosyl-L-methionine + NADPH + L-tyrosine ⇌ 5-Deoxyadenosine + H+ + Iminoglycine + L-methionine + NADP+ + p-Cresol in the cytosol. 2-iminoacetate synthase, encoded by 1068618.3.1196.peg.
- 2-Oxoglutarate + L-tyrosine ⇌ 3-(4-hydroxyphenyl)pyruvate + L-glutamate in the cytosol. Tyrosine Transaminase (EC 2.6.1.1, 2.6.1.5, 2.6.1.57, 2.6.1.9), encoded by 1068618.3.1266_16.peg or 1068618.3.1624_21.peg or 1068618.3.2682_21.peg or 1068618.3.3385_21.peg or 1068618.3.4178_20.peg.
- 2 3-(4-hydroxyphenyl)pyruvate + O2 → 2 4-hydroxyphenylacetate + 2 CO2 in the cytosol. 4-Hydroxyphenylpyruvate:oxygen oxidoreductase (decarboxylating), encoded by WP_000815352.1.
- Maleylpyruvate ⇌ 3-Fumarylpyruvate in the cytosol. 3-Maleylpyruvate cis-trans-isomerase, encoded by WP_000861334.1 or WP_000969376.1.
- NAD+ + Prephenate → 3-(4-hydroxyphenyl)pyruvate + CO2 + NADH in the cytosol. prephenate dehydrogenase (EC 1.3.1.12), encoded by 1068618.3.4762_10_23.peg.
- NADP+ + Prephenate → 3-(4-hydroxyphenyl)pyruvate + CO2 + NADPH in the cytosol. PrephenateNADP+ oxidoreductase(decarboxylating) (EC 1.3.1.13), encoded by EULG_RS02595.
- H2O + O2 + Tyramine → (4-hydroxyphenyl)acetaldehyde + Hydrogen peroxide + Ammonium in the cytosol. Tyramine:Oxygen Oxidoreductase (Deaminating) (Flavin-Containing) (Cytosol) (EC 1.4.3.21, 1.4.3.4, 1.4.9.2, 1.4.99.4), encoded by EULG_RS09500.

Genes: 1068618.3.1196.peg, EULG_RS17885, WP_001386983.1, WP_000061766.1, EULG_RS19995, WP_000737352.1, EULG_RS10360, EULG_RS28275, EULG_RS09085, EULG_RS15545, EULG_RS21710, WP_000815352.1, 1068618.3.4762_10_23.peg, WP_000861334.1, WP_000969376.1, EULG_RS02595, EULG_RS09500, 1068618.3.1266_16.peg, 1068618.3.1624_21.peg, 1068618.3.2682_21.peg, 1068618.3.3385_21.peg, 1068618.3.4178_20.peg